One subsystem of KBase model GCF_000085865.1, a genome-scale metabolic model of Metamycoplasma hominis ATCC 23114: 5 reactions.
The model file names no subsystems; reactions are grouped by the subsystem or pathway that their identifiers have in BiGG, VMH, KEGG or MetaCyc, so a group may be only a fragment of its pathway.

- H2O + Phosphoenolpyruvate + D-Erythrose4-phosphate → Phosphate + DAHP in the cytosol. Phosphoenolpyruvate:D-erythrose-4-phosphate C-(1-carboxyvinyl)transferase (phosphate hydrolysing, 2-carboxy-2-oxoethyl-forming) (EC 2.5.1.54, 4.1.2.15), no gene assigned.
- DAHP → Phosphate + 5-Dehydroquinate in the cytosol. 2-Dehydro-3-deoxy-D-arabino-heptonate 7-phosphate phosphate-lyase (cyclyzing) (EC 4.2.3.4), no gene assigned.
- 5-Dehydroquinate → H2O + 3-Dehydroshikimate in the cytosol. 3-Dehydroquinate hydro-lyase (EC 4.2.1.10), no gene assigned.
- 3-Dehydroshikimate → H2O + Protocatechuate in the cytosol. 3-Dehydroshikimate hydro-lyase (EC 4.2.1.118), no gene assigned.
- Pyruvate + L-Glutamate + H+ + Anthranilate → L-Glutamine + Chorismate in the cytosol. Chorismate pyruvate-lyase (amino-accepting) (EC 4.1.3.27), no gene assigned.

Subsystem: Phenylalanine, tyrosine and tryptophan biosynthesis